One subsystem of KBase model GCF_000024025.1, a genome-scale metabolic model of Catenulispora acidiphila DSM 44928: 13 reactions and 14 genes.
The model file names no subsystems; reactions are grouped by the subsystem or pathway that their identifiers have in BiGG, VMH, KEGG or MetaCyc, so a group may be only a fragment of its pathway.

reaction | equation | compartment | EC | gene rule | PMID
chorismate:L-glutamine aminotransferase | L-Glutamine + Chorismate ⇌ L-Glutamate + ADC | cytosol | 2.6.1.85 | (CACI_RS00205 and CACI_RS12995 and CACI_RS18235) or CACI_RS00205 or (CACI_RS11045 and CACI_RS12995) | -
7,8-dihydropteroate:L-glutamate ligase (ADP-forming) | ATP + L-Glutamate + Dihydropteroate → ADP + Phosphate + H+ + Dihydrofolate | cytosol | 6.3.2.12, 6.3.2.17 | CACI_RS36075 | -
Tetrahydrofolate:L-glutamate gamma-ligase (ADP-forming) | ATP + L-Glutamate + Tetrahydrofolate → ADP + Phosphate + H+ + THF-L-glutamate | cytosol | 6.3.2.17 | CACI_RS36075 | -
4-amino-4-deoxychorismate pyruvate-lyase | ADC → Pyruvate + H+ + ABEE | cytosol | 4.1.3.38 | CACI_RS13000 and CACI_RS11040 | -
2-amino-4-hydroxy-6-hydroxymethyl-7,8-dihydropteridine-diphosphate:4-aminobenzoate 2-amino-4-hydroxydihydropteridine-6-methenyltransferase | ABEE + 2-Amino-4-hydroxy-6-hydroxymethyl-7-8-dihydropteridinediphosphate → PPi + H+ + Dihydropteroate | cytosol | 2.5.1.15 | CACI_RS41625 | -
2-amino-4-hydroxy-6-hydroxymethyl-7,8-dihydropteridine:4-aminobenzoate 2-amino-4-hydroxydihydropteridine-6-methenyltransferase | ABEE + 6-hydroxymethyl dihydropterin ⇌ H2O + Dihydropteroate | cytosol | 2.5.1.15 | CACI_RS41625 | -
GTP 8,9-hydrolase | H2O + GTP → Formamidopyrimidine nucleoside triphosphate | cytosol | 3.5.4.16 | CACI_RS13165 and CACI_RS41635 and CACI_RS30425 | -
formamidopyrimidine nucleoside triphosphate amidohydrolase | H2O + Formamidopyrimidine nucleoside triphosphate ⇌ Formate + H+ + 2,5-Diaminopyrimidine nucleoside triphosphate | cytosol | 3.5.4.16 | CACI_RS13165 and CACI_RS41635 and CACI_RS30425 | -
2,5-Diaminopyrimidine nucleoside triphosphate mutase | 2,5-Diaminopyrimidine nucleoside triphosphate ⇌ 2,5-Diamino-6-(5'-triphosphoryl-3',4'-trihydroxy-2'-oxopentyl)- amino-4-oxopyrimidine | cytosol | 3.5.4.16 | CACI_RS13165 and CACI_RS41635 and CACI_RS30425 | -
2-Amino-4-hydroxy-6-(erythro-1,2,3-trihydroxypropyl) dihydropteridine triphosphate hydrolase | 2,5-Diamino-6-(5'-triphosphoryl-3',4'-trihydroxy-2'-oxopentyl)- amino-4-oxopyrimidine → H2O + 7,8-Dihydroneopterin 3'-triphosphate | cytosol | 3.5.4.16 | CACI_RS13165 and CACI_RS41635 and CACI_RS30425 | -
2-Amino-4-hydroxy-6-(erythro-1,2,3-trihydroxypropyl) dihydropteridine triphosphate phosphohydrolase (alkaline optimum) | 3 H2O + 7,8-Dihydroneopterin 3'-triphosphate → 3 Phosphate + 3 H+ + Dihydroneopterin | cytosol | 3.1.3.1 | CACI_RS05125 | -
2-amino-4-hydroxy-6-(D-erythro-1,2,3-trihydroxypropyl)-7,8-dihydropteridine glycolaldehyde-lyase | Dihydroneopterin ⇌ Glycolaldehyde + 6-hydroxymethyl dihydropterin | cytosol | 4.1.2.25 | CACI_RS41615 | -
ATP:2-amino-4-hydroxy-6-hydroxymethyl-7,8-dihydropteridine 6'-pyrophosphotransferase | ATP + 6-hydroxymethyl dihydropterin ⇌ AMP + H+ + 2-Amino-4-hydroxy-6-hydroxymethyl-7-8-dihydropteridinediphosphate | cytosol | 2.7.6.3 | CACI_RS41610 | -

Subsystem: Folate biosynthesis